One subsystem of results_no_weight_file (opencobra/cobratoolbox), a genome-scale metabolic model of Escherichia coli str. K-12 substr. MG1655: 3 reactions.
The model file names no subsystems; reactions are grouped by the subsystem or pathway that their identifiers have in BiGG, VMH, KEGG or MetaCyc, so a group may be only a fragment of its pathway.

1. 3beta-hydroxy-5beta-steroid:NADP+ 3-oxidoreductase
   Nicotinamide adenine dinucleotide phosphate + 3beta-Hydroxy-5beta-pregnane-20-one ⇌ H+ + Nicotinamide adenine dinucleotide phosphate - reduced + 5beta-Pregnane-3,20-dione  (cytosol)

2. 3beta-hydroxy-5beta-steroid:NADP+ 3-oxidoreductase
   Nicotinamide adenine dinucleotide phosphate + 3beta-Hydroxy-5beta-pregnane-20-one ⇌ H+ + Nicotinamide adenine dinucleotide phosphate - reduced + 5beta-Pregnane-3,20-dione  (extracellular space)

3. 3beta-hydroxy-5beta-steroid:NADP+ 3-oxidoreductase
   Nicotinamide adenine dinucleotide phosphate + 3beta-Hydroxy-5beta-pregnane-20-one ⇌ H+ + Nicotinamide adenine dinucleotide phosphate - reduced + 5beta-Pregnane-3,20-dione  (periplasm)

Subsystem: digitoxigenin biosynthesis